Transport, extracellular in an organism or community that the file does not name
Subsystem of B3R18 (sirno/niche_expansion_data), a genome-scale metabolic model of an organism or community that the file does not name. It holds 34 reactions and 18 genes.
The model file names no subsystems; reactions are grouped by the subsystem or pathway that their identifiers have in BiGG, VMH, KEGG or MetaCyc, so a group may be only a fragment of its pathway.

1. Acetaldehyde reversible transport (ACALDt)
   Acetaldehyde [extracellular space] <=> Acetaldehyde [cytosol]
   Genes: none (spontaneous)

2. L alanine reversible transport via proton symport (ALAt2r)
   L-Alanine [extracellular space] + H+ [extracellular space] <=> L-Alanine [cytosol] + H+ [cytosol]
   Genes: SEED_fig_6666666_289155_peg_1617 or SEED_fig_6666666_289155_peg_3065

3. Alanine-Sodium symporter (ALAt4)
   L-Alanine [extracellular space] + Sodium [extracellular space] => L-Alanine [cytosol] + Sodium [cytosol]
   Genes: SEED_fig_6666666_289155_peg_1617

4. D arabinose reversible transport (ARAB_Dt)
   D Arabinose [extracellular space] <=> D Arabinose [cytosol]

5. Benzoate transport (diffusion) (BZt)
   Benzoate [extracellular space] <=> Benzoate [cytosol]
   Genes: none (spontaneous)

6. CO2 transporter via diffusion (CO2t)
   CO2 [extracellular space] <=> CO2 [cytosol]
   Genes: none (spontaneous)

7. CO transporter via diffusion (COt)
   Carbon monoxide [cytosol] <=> Carbon monoxide [extracellular space]

8. Deoxyadenosine transport in via proton symport (DADNt2)
   Deoxyadenosine [extracellular space] + H+ [extracellular space] => Deoxyadenosine [cytosol] + H+ [cytosol]
   Genes: SEED_fig_6666666_289155_peg_3513

9. Deoxycytidine transport in via proton symport (DCYTt2)
   Deoxycytidine [extracellular space] + H+ [extracellular space] => Deoxycytidine [cytosol] + H+ [cytosol]
   Genes: SEED_fig_6666666_289155_peg_3513

10. Deoxyribose transport via ABC system (DRIBabc)
   ATP [cytosol] + H2O [cytosol] + Deoxyribose [extracellular space] => ADP [cytosol] + H+ [cytosol] + Phosphate [cytosol] + Deoxyribose [cytosol]
   Genes: SEED_fig_6666666_289155_peg_475 and SEED_fig_6666666_289155_peg_476 and SEED_fig_6666666_289155_peg_477

11. Deoxyuridine transport in via proton symport (DURIt2)
   Deoxyuridine [extracellular space] + H+ [extracellular space] => Deoxyuridine [cytosol] + H+ [cytosol]
   Genes: SEED_fig_6666666_289155_peg_3513

12. L-fucose transport via proton symport (FUCt)
   L-Fucose [extracellular space] + H+ [extracellular space] <=> L-Fucose [cytosol] + H+ [cytosol]
   Genes: SEED_fig_6666666_289155_peg_2531

13. Glyceraldehyde facilitated diffusion (GLYALDt)
   D-Glyceraldehyde [extracellular space] <=> D-Glyceraldehyde [cytosol]
   Genes: SEED_fig_6666666_289155_peg_3918

14. Glycolate transport via proton symport, reversible (GLYCLTt2r)
   Glycolate [extracellular space] + H+ [extracellular space] <=> Glycolate [cytosol] + H+ [cytosol]

15. Glycerol transport via channel (GLYCt)
   Glycerol [cytosol] <=> Glycerol [extracellular space]
   Genes: SEED_fig_6666666_289155_peg_3918

16. Glycine reversible transport via proton symport (GLYt2r)
   Glycine [extracellular space] + H+ [extracellular space] <=> Glycine [cytosol] + H+ [cytosol]
   Genes: SEED_fig_6666666_289155_peg_1617

17. Glutathione transport (GTHRDt2)
   Reduced glutathione [extracellular space] => Reduced glutathione [cytosol]

18. H2O transport via diffusion (H2Ot)
   H2O [extracellular space] <=> H2O [cytosol]
   Genes: none (spontaneous)

19. H2St
   Hydrogen sulfide [extracellular space] <=> Hydrogen sulfide [cytosol]
   Genes: none (spontaneous)

20. L-idonate transport via proton symport, reversible (IDONt2r), EC 3.6.3
   H+ [extracellular space] + L-Idonate [extracellular space] <=> H+ [cytosol] + L-Idonate [cytosol]
   Genes: SEED_fig_6666666_289155_peg_1357

21. Potassium reversible transport  via proton symport (Kt2r)
   H+ [extracellular space] + Potassium [extracellular space] => H+ [cytosol] + Potassium [cytosol]
   Genes: SEED_fig_6666666_289155_peg_2165 or SEED_fig_6666666_289155_peg_3401

22. Lactose transport via proton symport (LCTSt)
   H+ [extracellular space] + Lactose [extracellular space] <=> H+ [cytosol] + Lactose [cytosol]

23. Melibiose transport in via symport (MELIBt2)
   H+ [extracellular space] + Melibiose [extracellular space] => H+ [cytosol] + Melibiose [cytosol]

24. Sodium proton antiporter  HNA is 11 (NAt3_1)
   Sodium [cytosol] + H+ [extracellular space] => H+ [cytosol] + Sodium [extracellular space]
   Genes: SEED_fig_6666666_289155_peg_1897 or SEED_fig_6666666_289155_peg_2450 or SEED_fig_6666666_289155_peg_3103 or SEED_fig_6666666_289155_peg_3706

25. Ammonia reversible transport (NH4t)
   Ammonium [extracellular space] <=> Ammonium [cytosol]
   Genes: none (spontaneous)

26. NO transport (diffusion) (NOt)
   Nitric oxide [extracellular space] <=> Nitric oxide [cytosol]

27. O2 transport  diffusion (O2t)
   O2 [extracellular space] <=> O2 [cytosol]
   Genes: none (spontaneous)

28. Phosphate reversible transport via symport (PIt2r)
   H+ [extracellular space] + Phosphate [extracellular space] <=> H+ [cytosol] + Phosphate [cytosol]
   Genes: SEED_fig_6666666_289155_peg_1654

29. L proline reversible transport via proton symport (PROt2r)
   H+ [extracellular space] + L-Proline [extracellular space] <=> H+ [cytosol] + L-Proline [cytosol]
   Genes: SEED_fig_6666666_289155_peg_1049

30. Na+/Proline-L symporter (PROt4)
   Sodium [extracellular space] + L-Proline [extracellular space] => Sodium [cytosol] + L-Proline [cytosol]
   Genes: SEED_fig_6666666_289155_peg_1049

31. SO4t4 2 (SO4t4_2)
   2 Sodium [extracellular space] + Sulfate [extracellular space] => 2 Sodium [cytosol] + Sulfate [cytosol]
   Genes: SEED_fig_6666666_289155_peg_1572

32. Spermidine transport out via proton antiport (SPMDt3)
   Spermidine [cytosol] + H+ [extracellular space] => H+ [cytosol] + Spermidine [extracellular space]

33. Urea transport via facilitate diffusion (UREAt)
   Urea [extracellular space] <=> Urea [cytosol]
   Genes: SEED_fig_6666666_289155_peg_3918

34. Uridine transport in via proton symport (URIt2)
   H+ [extracellular space] + Uridine [extracellular space] => H+ [cytosol] + Uridine [cytosol]
   Genes: SEED_fig_6666666_289155_peg_3513

Genes: SEED_fig_6666666_289155_peg_1617, SEED_fig_6666666_289155_peg_3065, SEED_fig_6666666_289155_peg_3513, SEED_fig_6666666_289155_peg_475, SEED_fig_6666666_289155_peg_476, SEED_fig_6666666_289155_peg_477, SEED_fig_6666666_289155_peg_2531, SEED_fig_6666666_289155_peg_3918, SEED_fig_6666666_289155_peg_1357, SEED_fig_6666666_289155_peg_2165, SEED_fig_6666666_289155_peg_3401, SEED_fig_6666666_289155_peg_1897, SEED_fig_6666666_289155_peg_2450, SEED_fig_6666666_289155_peg_3103, SEED_fig_6666666_289155_peg_3706, SEED_fig_6666666_289155_peg_1654, SEED_fig_6666666_289155_peg_1049, SEED_fig_6666666_289155_peg_1572